One subsystem of NP_bin_11_pep (JianfengLiu1/Biohydrogen_GEMs_iMeta), a genome-scale metabolic model of an organism or community that the file does not name: 10 reactions and 3 genes.
The model file names no subsystems; reactions are grouped by the subsystem or pathway that their identifiers have in BiGG, VMH, KEGG or MetaCyc, so a group may be only a fragment of its pathway.

1. Acetaldehyde reversible transport (periplasm)
   Acetaldehyde [periplasm] <=> Acetaldehyde [cytosol]
   Genes: none (spontaneous)
   MetaNetX MNXR95212

2. Arsenite transporter via sodium antiport (periplasm)
   Arsenite [cytosol] + Sodium [periplasm] => Arsenite [periplasm] + Sodium [cytosol]
   Genes: NP_bin_11_GM000480
   MetaNetX MNXR96071

3. CO2 transporter via diffusion (periplasm)
   CO2 [periplasm] <=> CO2 [cytosol]
   Genes: none (spontaneous)
   MetaNetX MNXR96810

4. Glycerol transport via channel (periplasm)
   Glycerol [cytosol] <=> Glycerol [periplasm]
   Genes: none (spontaneous)
   Rhea 29675, 29676; MetaNetX MNXR100343

5. H2O transport via diffusion (periplasm)
   H2O [periplasm] <=> H2O [cytosol]
   Genes: none (spontaneous)
   Rhea 29667, 29668; MetaNetX MNXR98641

6. L-threonine transport via ABC system (periplasm)
   ATP [cytosol] + H2O [cytosol] + L-Threonine [periplasm] => ADP [cytosol] + H+ [cytosol] + Phosphate [cytosol] + L-Threonine [cytosol]
   MetaNetX MNXR104849

7. Arsenate reversible transport via symport (periplasm)
   Arsenate [periplasm] + H+ [periplasm] => Arsenate [cytosol] + H+ [cytosol]
   Genes: NP_bin_11_GM000093
   MetaNetX MNXR96074

8. Arsenate transporter via sodium antiport (periplasm)
   Arsenate [cytosol] + Sodium [periplasm] => Arsenate [periplasm] + Sodium [cytosol]
   Genes: NP_bin_11_GM000480
   MetaNetX MNXR96075

9. Glutathione export via ABC system (cytoplasm to periplasm)
   ATP [cytosol] + Reduced glutathione [cytosol] + H2O [cytosol] => ADP [cytosol] + Reduced glutathione [periplasm] + H+ [cytosol] + Phosphate [cytosol]
   Genes: NP_bin_11_GM000442
   Rhea 29787, 29788; MetaNetX MNXR100447

10. Reduced glutathione via ABC system (periplasm)
   ATP [cytosol] + Reduced glutathione [periplasm] + H2O [cytosol] => ADP [cytosol] + Reduced glutathione [cytosol] + H+ [cytosol] + Phosphate [cytosol]
   Rhea 29787, 29788; MetaNetX MNXR100448

Subsystem: Transport, Inner Membrane